blankName (saracardoso/Metabolic_Models): Bile acid biosynthesis (part 1 of 2)
Organism: Homo sapiens
230 reactions and 97 genes.

1. MAR01581, EC 1.14.13.17
   cholesterol + H+ + NADPH + O2 => 7alpha-hydroxycholesterol + H2O + NADP+  (endoplasmic reticulum)
   Genes: CYP7A1
   Evidence: PMID 1591235, 2106520, 7288293 Closed in the default model.

2. MAR01584, EC 1.1.1.181
   7alpha-hydroxycholesterol + NAD+ => 7alpha-hydroxycholest-4-en-3-one + H+ + NADH  (endoplasmic reticulum)
   Genes: HSD3B7 Closed in the default model.

3. MAR01589, EC 1.14.13.95
   7alpha-hydroxycholest-4-en-3-one + H+ + NADPH + O2 => 7alpha,12alpha-dihydroxycholest-4-en-3-one + H2O + NADP+  (endoplasmic reticulum)
   Genes: CYP8B1
   Evidence: PMID 1591235, 6806291 Closed in the default model.

4. MAR01590, EC 1.14.13.95
   7alpha-hydroxycholest-4-en-3-one + H+ + NADH + O2 => 7alpha,12alpha-dihydroxycholest-4-en-3-one + H2O + NAD+  (endoplasmic reticulum)
   Genes: CYP8B1 Closed in the default model.

5. MAR01585, EC 1.1.1.181
   7alpha-hydroxycholesterol + NADP+ => 7alpha-hydroxycholest-4-en-3-one + H+ + NADPH  (endoplasmic reticulum)
   Genes: HSD3B7
   Evidence: PMID 12679481 Closed in the default model.

6. MAR01595, EC 1.3.1.3, 1.3.99.6
   7alpha,12alpha-dihydroxycholest-4-en-3-one + H+ + NADPH => 7alpha,12alpha-dihydroxy-5beta-cholestan-3-one + NADP+  (cytosol)
   Genes: AKR1D1
   Evidence: PMID 7508385 Closed in the default model.

7. MAR01598, EC 1.1.1.50
   7alpha,12alpha-dihydroxy-5beta-cholestan-3-one + H+ + NADH => 5beta-cholestan-3alpha,7alpha,12alpha-triol + NAD+  (cytosol)
   Genes: AKR1C4
   Evidence: PMID 1591235, 3459552 Closed in the default model.

8. MAR01604, EC 1.14.13.15
   5beta-cholestan-3alpha,7alpha,12alpha-triol + H+ + NADPH + O2 => 5beta-cholestane-3alpha,7alpha,12alpha,26-tetrol + H2O + NADP+  (cytosol)
   Genes: CYP27A1
   Evidence: PMID 1591235, 271969, 4026854, 7077149 Closed in the default model.

9. MAR01608, EC 1.14.13.15
   5beta-cholestane-3alpha,7alpha,12alpha,26-tetrol + NAD+ => 3alpha,7alpha,12alpha-trihydroxy-5beta-cholestan-26-al + H+ + NADH  (cytosol)
   Genes: CYP27A1
   Evidence: PMID 1591235, 6338006 Closed in the default model.

10. MAR01611, EC 1.14.13.15
   3alpha,7alpha,12alpha-trihydroxy-5beta-cholestan-26-al + H2O + NAD+ => 3alpha,7alpha,12alpha-trihydroxy-5beta-cholestanate + 2 H+ + NADH  (cytosol)
   Genes: CYP27A1
   Evidence: PMID 1591235, 5723340, 5914340 Closed in the default model.

11. MAR01627, EC 6.2.1.7
   3alpha,7alpha,12alpha-trihydroxy-5beta-cholestanate + ATP + CoA => 25(R)THCA-CoA + AMP + PPi  (cytosol)
   Genes: SLC27A5 or SLC27A2
   Evidence: PMID 10479480, 10749848, 11980911

12. RE2626C (MAR03210)
   H2O + NADP+ + 3alpha,7alpha,12alpha-trihydroxy-5beta-cholestan-27-al <=> 3alpha,7alpha,12alpha-trihydroxy-5beta-cholestanate + 2 H+ + NADPH  (cytosol)
   Evidence: PMID 9210654, 9660774

13. Aldehyde Dehydrogenase (NAD+) (MAR03815), EC 1.2.1.3
   3alpha,7alpha,12alpha-trihydroxy-5beta-cholestanate + 2 H+ + NADH <=> H2O + NAD+ + 3alpha,7alpha,12alpha-trihydroxy-5beta-cholestan-27-al  (cytosol)
   Genes: ALDH3A1 or ALDH9A1
   Evidence: PMID 1591235

14. MAR01803, EC 1.14.13.15
   3alpha,7alpha,12alpha-trihydroxy-5beta-cholestan-26-al + H+ + NADH => 5beta-cholestane-3alpha,7alpha,12alpha,27-tetraol + NAD+  (cytosol)
   Genes: CYP27A1
   Evidence: PMID 9660774 Closed in the default model.

15. MAR01804, EC 1.14.13.-
   5beta-cholestane-3alpha,7alpha,12alpha,27-tetraol + H+ + NADPH + O2 => 5beta-cholestane-3alpha,7alpha,12alpha,27,27-pentaol + H2O + NADP+  (cytosol)
   Genes: CYP2E1 or CYP27A1
   Evidence: PMID 9210654, 9660774 Closed in the default model.

16. RE3252C (MAR03774)
   5beta-cholestane-3alpha,7alpha,12alpha,27,27-pentaol => H2O + 3alpha,7alpha,12alpha-trihydroxy-5beta-cholestan-27-al  (cytosol)
   Evidence: PMID 9210654, 9660774 Closed in the default model.

17. RE3251C (MAR03766)
   5beta-cholestane-3alpha,7alpha,12alpha,26-tetrol + H+ + NADPH + O2 => 5beta-cholestane-3alpha,7alpha,12alpha,27,27-pentaol + H2O + NADP+  (cytosol)
   Evidence: PMID 9210654, 9660774 Closed in the default model.

18. MAR01599, EC 1.1.1.50, 1.1.1.213
   7alpha,12alpha-dihydroxy-5beta-cholestan-3-one + H+ + NADPH => 5beta-cholestan-3alpha,7alpha,12alpha-triol + NADP+  (cytosol)
   Genes: AKR1C2 or AKR1C1 or AKR1C3 or AKR1C4
   Evidence: PMID 1591235, 3459552 Closed in the default model.

19. MAR01605, EC 1.14.13.15
   5beta-cholestan-3alpha,7alpha,12alpha-triol + H+ + NADPH + O2 => 5beta-cholestane-3alpha,7alpha,12alpha,26-tetrol + H2O + NADP+  (mitochondria)
   Genes: CYP27A1
   Evidence: PMID 1708392, 2019602, 9660774 Closed in the default model.

20. MAR01609, EC 1.14.13.15
   5beta-cholestane-3alpha,7alpha,12alpha,26-tetrol + NAD+ => 3alpha,7alpha,12alpha-trihydroxy-5beta-cholestan-26-al + H+ + NADH  (mitochondria)
   Genes: CYP27A1 Closed in the default model.

21. MAR01613, EC 1.14.13.15
   3alpha,7alpha,12alpha-trihydroxy-5beta-cholestan-26-al + NADH + O2 => 3alpha,7alpha,12alpha-trihydroxy-5beta-cholestanate + H2O + NAD+  (mitochondria)
   Genes: CYP27A1 Closed in the default model.

22. RE2626M (MAR03214)
   3alpha,7alpha,12alpha-trihydroxy-5beta-cholestan-27-al + H2O + NADP+ <=> 3alpha,7alpha,12alpha-trihydroxy-5beta-cholestanate + 2 H+ + NADPH  (mitochondria)
   Genes: CYP27A1
   Evidence: PMID 9210654, 9660774

23. Aldehyde Dehydrogenase (NAD+) (MAR03817), EC 1.2.1.3
   3alpha,7alpha,12alpha-trihydroxy-5beta-cholestanate + 2 H+ + NADH => 3alpha,7alpha,12alpha-trihydroxy-5beta-cholestan-27-al + H2O + NAD+  (mitochondria)
   Genes: ALDH2 or ALDH1B1 or ALDH7A1
   Evidence: PMID 1591235 Closed in the default model.

24. MAR01806, EC 1.14.13.15
   3alpha,7alpha,12alpha-trihydroxy-5beta-cholestan-27-al + H+ + NADH <=> 5beta-cholestane-3alpha,7alpha,12alpha,27-tetraol + NAD+  (mitochondria)
   Genes: CYP27A1
   Evidence: PMID 9660774

25. MAR01802, EC 1.14.13.-
   5beta-cholestan-3alpha,7alpha,12alpha-triol + H+ + NADPH + O2 <=> 5beta-cholestane-3alpha,7alpha,12alpha,27-tetraol + H2O + NADP+  (mitochondria)
   Genes: CYP2E1 or CYP27A1
   Evidence: PMID 9660774, 9660774, 9210654

26. MAR01805, EC 1.14.13.-
   5beta-cholestane-3alpha,7alpha,12alpha,27-tetraol + H+ + NADPH + O2 => 5beta-cholestane-3alpha,7alpha,12alpha,27,27-pentaol + H2O + NADP+  (mitochondria)
   Genes: CYP2E1 or CYP27A1
   Evidence: PMID 9210654, 9660774 Closed in the default model.

27. MAR01807, EC 1.14.13.15
   3alpha,7alpha,12alpha-trihydroxy-5beta-cholestan-27-al + H2O => 5beta-cholestane-3alpha,7alpha,12alpha,27,27-pentaol  (mitochondria)
   Genes: CYP27A1
   Evidence: PMID 9210654, 9660774 Closed in the default model.

28. MAR01614, EC 1.14.13.15
   3alpha,7alpha,12alpha-trihydroxy-5beta-cholestan-26-al + NADPH + O2 => 3alpha,7alpha,12alpha-trihydroxy-5beta-cholestanate + H2O + NADP+  (mitochondria)
   Genes: CYP27A1
   Evidence: PMID 1708392, 9660774 Closed in the default model.

29. MAR01610, EC 1.14.13.15
   5beta-cholestane-3alpha,7alpha,12alpha,26-tetrol + NADP+ => 3alpha,7alpha,12alpha-trihydroxy-5beta-cholestan-26-al + H+ + NADPH  (mitochondria)
   Genes: CYP27A1
   Evidence: PMID 1708392, 9660774 Closed in the default model.

30. RE2625M (MAR03209), EC 1.14.13.67
   5beta-cholestane-3alpha,7alpha,12alpha,26-tetrol + NAD+ => 3alpha,7alpha,12alpha-trihydroxy-5beta-cholestan-27-al + H+ + NADH  (mitochondria)
   Genes: CYP27A1
   Evidence: PMID 9660774 Closed in the default model.

31. RE3251M (MAR03768)
   5beta-cholestane-3alpha,7alpha,12alpha,26-tetrol + H+ + NADPH + O2 => 5beta-cholestane-3alpha,7alpha,12alpha,27,27-pentaol + H2O + NADP+  (mitochondria)
   Genes: CYP27A1
   Evidence: PMID 9210654, 9660774 Closed in the default model.

32. MAR01624, EC 6.2.1.7
   3alpha,7alpha,12alpha-trihydroxy-5beta-cholestanate + ATP + CoA => 25(R)THCA-CoA + AMP + PPi  (endoplasmic reticulum)
   Genes: SLC27A5 or SLC27A2
   Evidence: PMID 10198260, 3183523, 8301225

33. MAR01625, EC 6.2.1.7
   3alpha,7alpha,12alpha-trihydroxy-5beta-cholestanate + ATP + CoA => 25(R)THCA-CoA + AMP + PPi  (peroxisome)
   Genes: SLC27A5 or SLC27A2

34. MAR01632, EC 5.1.99.4
   25(R)THCA-CoA => 25(S)THCA-CoA  (peroxisome)
   Genes: AMACR
   Evidence: PMID 11864182, 11060344, 10709654, 11060344, 11060344

35. MAR01638, EC 1.3.3.6, 1.17.99.-
   25(S)THCA-CoA + FADH2 + O2 => 3alpha,7alpha,12alpha-trihydroxy-5beta-cholest-24-enoyl-CoA + FAD + 2 H2O  (peroxisome)
   Genes: ACOX3 or ACOX1

36. MAR01642, EC 4.2.1.107
   3alpha,7alpha,12alpha-trihydroxy-5beta-cholest-24-enoyl-CoA + H2O => (24R,25R)3alpha,7alpha,12alpha,24-tetrahydroxy-5beta-cholestanoyl-CoA  (peroxisome)
   Genes: ACAA1 and EHHADH and HSD17B4
   Evidence: PMID 8902629

37. MAR01646, EC 1.1.1.35, 1.1.1.211
   (24R,25R)3alpha,7alpha,12alpha,24-tetrahydroxy-5beta-cholestanoyl-CoA + NAD+ => 3alpha,7alpha,12alpha-trihydroxy-5beta-24-oxocholestanoyl-CoA + H+ + NADH  (peroxisome)
   Genes: ACAA1 and EHHADH and HSD17B4
   Evidence: PMID 11330072

38. MAR01652, EC 2.3.1.176, 2.3.1.16
   3alpha,7alpha,12alpha-trihydroxy-5beta-24-oxocholestanoyl-CoA + CoA => choloyl-CoA + propanoyl-CoA  (peroxisome)
   Genes: ACAA1 or SCP2 or MYO5B
   Evidence: PMID 1121274, 11356164, 6378901

39. MAR01663, EC 3.1.2.27
   choloyl-CoA + H2O => cholate + CoA + H+  (peroxisome)
   Genes: ACOT8
   Evidence: PMID 11454857, 10944470, 10817395, 11673457

40. MAR01667, EC 2.3.1.65
   choloyl-CoA + taurine => CoA + taurocholate  (peroxisome)
   Genes: BAAT
   Evidence: PMID 10884298, 12239217, 12543708, 15026425, 3741411, 6884990

41. Bile Acid Coenzyme A: Amino Acid N-Acyltransferase (MAR00083), EC 2.3.1.65
   choloyl-CoA + glycine => CoA + glycocholate  (peroxisome)
   Genes: BAAT

42. Hydroxysteroid (17-Beta) Dehydrogenase 4 (MAR01458), EC 3.10.1.1
   3alpha,7alpha,12alpha-trihydroxy-5beta-cholest-24-enoyl-CoA + H+ + NADPH + O2 => 3alpha,7alpha,12alpha-trihydroxy-5beta-24-oxocholestanoyl-CoA + H2O + NADP+  (peroxisome)
   Genes: HSD17B4

43. MAR01639, EC 1.3.3.6, 1.17.99.-
   25(S)THCA-CoA + O2 => 3alpha,7alpha,12alpha-trihydroxy-5beta-cholest-24-enoyl-CoA + H2O2  (peroxisome)
   Genes: ACOX3 or ACOX1
   Evidence: PMID 11356170, 8943006

44. MAR01635, EC 5.1.99.4
   25(R)THCA-CoA => 25(S)THCA-CoA  (mitochondria)
   Genes: AMACR
   Evidence: PMID 11864182, 11060344, 10709654, 11060344, 11060344

45. MAR01637, EC 1.3.3.6, 1.17.99.-
   25(S)THCA-CoA + O2 => 3alpha,7alpha,12alpha-trihydroxy-5beta-cholest-24-enoyl-CoA + H2O2  (mitochondria)
   Genes: ACOX3 or ACOX1
   Evidence: PMID 10709654

46. MAR01653, EC 2.3.1.176, 2.3.1.16
   3alpha,7alpha,12alpha-trihydroxy-5beta-24-oxocholestanoyl-CoA + CoA => choloyl-CoA + propanoyl-CoA  (mitochondria)
   Genes: ACAA1 or SCP2 or MYO5B
   Evidence: PMID 1121274, 11356164, 6378901

47. MAR01662, EC 3.1.2.27
   choloyl-CoA + H2O => cholate + CoA + H+  (mitochondria)
   Genes: ACOT8
   Evidence: PMID 11454857, 10944470, 10817395, 11673457

48. MAR03799, EC 3.1.2.2
   H2O + propanoyl-CoA => CoA + H+ + propanoate  (mitochondria)
   Genes: ACOT7 or ACOT2 or BAAT or ACOT4 or ACOT1 or ACOT6
   Evidence: PMID 11013297, 11013297 Closed in the default model.

49. MAR01659
   ATP [cytosol] + choloyl-CoA [cytosol] + H2O [cytosol] => ADP [cytosol] + choloyl-CoA [peroxisome] + H+ [cytosol] + Pi [cytosol]
   Genes: IDH3G or PDZD4 or ABCD1 or SLC6A8 or PNCK or DUSP9 or SSR4 or SRPK3 or BCAP31 or PLXNB3 or L1CAM
   Evidence: PMID 18619829 Closed in the default model.

50. MAR01660, EC 3.1.2.27
   choloyl-CoA + H2O => cholate + CoA + H+  (cytosol)
   Genes: ACOT8
   Evidence: PMID 10884298 Closed in the default model.

51. MAR01830, EC 1.14.13.17
   cholate + H2O + NADP+ => 3alpha,12alpha-dihydroxy-5beta-cholanate + H+ + NADPH + O2  (cytosol)
   Genes: CYP7A1
   Evidence: PMID 12393855, 11344576

52. MAR01832, EC 6.2.1.7
   3alpha,12alpha-dihydroxy-5beta-cholanate + ATP + CoA <=> AMP + deoxycholoyl-CoA + PPi  (cytosol)
   Genes: SLC27A5 or SLC27A2
   Evidence: PMID 6639941

53. MAR01835, EC 2.3.1.65
   CoA + H+ + taurodeoxycholate <=> deoxycholoyl-CoA + taurine  (cytosol)
   Genes: BAAT
   Evidence: PMID 11980911, 11980911, 10884298

54. MAR10069
   deoxycholoyl-CoA + glycine => CoA + glycodeoxycholate  (cytosol)

55. MAR01834, EC 3.5.1.24
   3alpha,12alpha-dihydroxy-5beta-cholanate + glycine + H+ <=> glycodeoxycholate + H2O  (cytosol)

56. Glycodeoxycholic acid sulfotransferase (MAR12242), EC 2.8.2.14
   glycodeoxycholate + PAPS => H+ + PAP + Glycodeoxycholic acid 3-sulfate  (cytosol)
   Genes: SULT2A1
   Evidence: PMID 16949895, 19131563, 25210150 Closed in the default model.

57. MAR01843, EC 2.8.2.14
   PAPS + taurolithocholate <=> H+ + PAP + sulfotaurolithocholate  (cytosol)
   Genes: SULT2A1

58. MAR01668, EC 2.3.1.65
   choloyl-CoA + taurine => CoA + taurocholate  (cytosol)
   Genes: BAAT
   Evidence: PMID 10884298, 12239217, 12543708, 15026425, 3741411, 6884990

59. Taurocholic acid sulfotransferase (MAR12286), EC 2.8.2.14
   PAPS + taurocholate => H+ + PAP + Taurocholic acid 3-sulfate  (cytosol)
   Genes: SULT2A1
   Evidence: PMID 16949895, 19131563, 25210150 Closed in the default model.

60. MAR01723, EC 2.3.1.65
   chenodeoxycholoyl-CoA + taurine => CoA + taurochenodeoxycholate  (cytosol)
   Genes: BAAT
   Evidence: PMID 12810727, 6884990

61. Taurochenodeoxycholic acid 6alpha-hydroxylase (MAR12289), EC 1.14.13.97
   NADPH + O2 + taurochenodeoxycholate => H2O + NADP+ + Taurohyocholic acid; N-(3alpha,6alpha,7alpha-Trihydroxy-5beta-cholan-24-oyl)taurine  (cytosol)
   Genes: CYP3A4
   Evidence: PMID 10216279, 17263554 Closed in the default model.

62. Taurochenodeoxycholic acid sulfotransferase (MAR12290), EC 2.8.2.14
   PAPS + taurochenodeoxycholate => H+ + PAP + Taurochenodeoxycholic acid 3-sulfate  (cytosol)
   Genes: SULT2A1
   Evidence: PMID 16949895, 19131563, 25210150 Closed in the default model.

63. MAR01841, EC 6.2.1.-, 2.3.1.65
   AMP + H+ + PPi + taurolithocholate <=> ATP + lithocholate + taurine  (cytosol)
   Genes: BAAT
   Evidence: PMID 11980911, 11980911

64. MAR01838, EC 1.14.13.97
   2 H+ + lithocholate + NADPH + O2 => H2O + hyodeoxycholate + NADP+  (cytosol)
   Genes: CYP3A4 Closed in the default model.

65. UDP-Glucuronosyltransferase (UGT) cytosolic (hyodeoxycholic acid) (MAR12254), EC 2.4.1.17
   hyodeoxycholate + UDP-glucuronate => H+ + UDP + Hyodeoxycholic acid-24glucuronide, HDCA-24G  (cytosol)
   Genes: UGT2A3 or UGT2A1 or UGT1A3
   Evidence: PMID 10529008, 8244999, 21995321, 23756265 Closed in the default model.

66. UDP-Glucuronosyltransferase (UGT) cytosolic (hyodeoxycholic acid) (MAR12258), EC 2.4.1.17
   hyodeoxycholate + UDP-glucuronate => H+ + UDP + Hyodeoxycholic acid-6glucuronide, HDCA-6G  (cytosol)
   Genes: UGT2A3 or UGT2B4 or UGT2B7 or UGT2A1
   Evidence: PMID 10529008, 8244999, 23756265 Closed in the default model.

67. MAR10121, EC 6.2.1.7
   ATP + CoA + hyodeoxycholate => AMP + H+ + PPi + hyodeoxycholoyl-CoA  (cytosol) Closed in the default model.

68. MAR10122
   H2O + hyodeoxycholoyl-CoA => CoA + hyodeoxycholate  (cytosol) Closed in the default model.

69. MAR10123
   taurine + hyodeoxycholoyl-CoA => CoA + H+ + tauro-hyodeoxycholic acid  (cytosol) Closed in the default model.

70. MAR10124
   glycine + hyodeoxycholoyl-CoA => CoA + H+ + glycohyodeoxycholic acid  (cytosol) Closed in the default model.

71. MAR01839, EC 1.14.13.95
   H+ + lithocholate + NADPH + O2 => 3alpha,12alpha-dihydroxy-5beta-cholanate + H2O + NADP+  (cytosol)
   Genes: CYP8B1
   Evidence: PMID 11980911 Closed in the default model.

72. 3-dehydro-deoxycholic acid formation (MAR12154), EC 1.14.13.97
   3alpha,12alpha-dihydroxy-5beta-cholanate + H+ + NADPH + O2 => 2 H2O + NADP+ + 3-dehydro-Deoxycholate  (cytosol)
   Genes: CYP3A4
   Evidence: PMID 15708356, 17263554 Closed in the default model.

73. UDP-Glucuronosyltransferase (UGT) cytosolic (deoxycholic acid) (MAR12187), EC 2.4.1.17
   3alpha,12alpha-dihydroxy-5beta-cholanate + UDP-glucuronate => UDP + Deoxycholic acid-24glucuronide, CDA-24G  (cytosol)
   Genes: UGT2B7 or UGT2A1
   Evidence: PMID 23756265, 21995321 Closed in the default model.

74. UDP-Glucuronosyltransferase (UGT) cytosolic (deoxycholic acid) (MAR12191), EC 2.4.1.17
   3alpha,12alpha-dihydroxy-5beta-cholanate + UDP-glucuronate => UDP + Deoxycholic acid-3glucuronide, CDA-3G  (cytosol)
   Genes: UGT2B7 or UGT2A1
   Evidence: PMID 23756265, 21995321 Closed in the default model.

75. Deoxycholic acid sulfotransferase (MAR12197), EC 2.8.2.14
   3alpha,12alpha-dihydroxy-5beta-cholanate + PAPS => H+ + PAP + Deoxycholic acid 3-sulfate  (cytosol)
   Genes: SULT2A1
   Evidence: PMID 16949895, 19131563, 25210150 Closed in the default model.

76. MAR01844, EC 6.2.1.-, 2.3.1.65
   AMP + glycolithocholate + H+ + PPi <=> ATP + glycine + lithocholate  (cytosol)
   Genes: BAAT
   Evidence: PMID 11980911, 11980911

77. MAR01670, EC 2.3.1.65
   choloyl-CoA + glycine => CoA + glycocholate  (cytosol)
   Genes: BAAT
   Evidence: PMID 10884298, 12239217, 12543708, 15026425, 3741411, 6884990

78. Glycocholic acid sulfotransferase (MAR12236), EC 2.8.2.14
   glycocholate + PAPS => H+ + PAP + Glycocholic acid 3-sulfate  (cytosol)
   Genes: SULT2A1
   Evidence: PMID 16949895, 19131563, 25210150 Closed in the default model.

79. MAR01722, EC 2.3.1.65
   chenodeoxycholoyl-CoA + glycine => CoA + glycochenodeoxycholate  (cytosol)
   Genes: BAAT
   Evidence: PMID 12810727, 6884990

80. Glycochenodeoxycholic acid sulfotransferase (MAR12239), EC 2.8.2.14
   glycochenodeoxycholate + PAPS => H+ + PAP + Glycochenodeoxycholic acid 3-sulfate  (cytosol)
   Genes: SULT2A1
   Evidence: PMID 16949895, 19131563, 25210150 Closed in the default model.

81. Formation of Glycoursodeoxycholate (MAR10446)
   glycine + Ursodeoxycholyl Coenzyme A => CoA + glycoursodeoxycholate  (cytosol)
   Genes: BAAT
   Evidence: PMID 11344576, 6631218

82. Transport of Bile Acid, Glycoursodeoxycholate, Active Transport (MAR10452)
   ATP [cytosol] + glycoursodeoxycholate [cytosol] + H2O [cytosol] => ADP [cytosol] + glycoursodeoxycholate [extracellular] + H+ [cytosol] + Pi [cytosol]
   Genes: ABCB11 or ABCC3 or ABCC11
   Evidence: PMID 19498215 Closed in the default model.

83. Glycoursodeoxycholic acid sulfotransferase (MAR12245), EC 2.8.2.14
   glycoursodeoxycholate + PAPS => H+ + PAP + Glycoursodeoxycholic acid 3-sulfate  (cytosol)
   Genes: SULT2A1
   Evidence: PMID 16949895, 19131563, 25210150 Closed in the default model.

84. MAR10108
   glycine + hyocholoyl-CoA => CoA + H+ + glycohyocholic acid  (cytosol)
   Evidence: PMID 12810727, 6884990 Closed in the default model.

85. MAR10114
   glycine + dehydrocholoyl-CoA => CoA + H+ + glycodehydrocholic acid  (cytosol)
   Evidence: PMID 12810727, 6884990 Closed in the default model.

86. MAR10131
   glycine + ursodeoxycholoyl-CoA => CoA + glycoursodeoxycholate  (cytosol) Closed in the default model.

87. 3-dehydro-lithocholic acid formation (MAR12158), EC 1.14.13.97
   H+ + lithocholate + NADPH + O2 => 2 H2O + NADP+ + 3-dehydro-Lithocholate  (cytosol)
   Genes: CYP3A4
   Evidence: PMID 15708356, 17263554 Closed in the default model.

88. UDP-Glucuronosyltransferase (UGT) cytosolic (lithocholic acid) (MAR12272), EC 2.4.1.17
   lithocholate + UDP-glucuronate => UDP + Lithocholic acid-24glucuronide, CDCA-24G  (cytosol)
   Genes: UGT2A3 or UGT2B7 or UGT2A1 or UGT1A3
   Evidence: PMID 17058234, 23756265, 25210150 Closed in the default model.

89. UDP-Glucuronosyltransferase (UGT) cytosolic (lithocholic acid) (MAR12276), EC 2.4.1.17
   lithocholate + UDP-glucuronate => UDP + Lithocholic acid-3glucuronide, CDCA-3G  (cytosol)
   Genes: UGT2A3 or UGT2B7 or UGT2A1
   Evidence: PMID 17058234, 23756265, 25210150, 16749861, 10529008, 21995321 Closed in the default model.

90. Lithocholic acid sulfotransferase (MAR12282), EC 2.8.2.14
   lithocholate + PAPS => H+ + PAP + Lithocholic acid 3-sulfate  (cytosol)
   Genes: SULT2A1
   Evidence: PMID 16949895, 19131563, 25210150 Closed in the default model.

91. Formation of Tauroursodeoxycholate (MAR10445)
   taurine + Ursodeoxycholyl Coenzyme A => CoA + tauroursodeoxycholate  (cytosol)
   Genes: BAAT
   Evidence: PMID 11344576, 6631218

92. Transport of Bile Acid, Tauroursodeoxycholate, Active Transport (MAR10451)
   ATP [cytosol] + H2O [cytosol] + tauroursodeoxycholate [cytosol] => ADP [cytosol] + H+ [cytosol] + Pi [cytosol] + tauroursodeoxycholate [extracellular]
   Genes: ABCB11 or ABCC3 or ABCC11
   Evidence: PMID 19498215 Closed in the default model.

93. Tauroursodeoxycholic acid sulfotransferase (MAR12299), EC 2.8.2.14
   PAPS + tauroursodeoxycholate => H+ + PAP + Tauroursodeoxycholic acid 3-sulfate  (cytosol)
   Genes: SULT2A1
   Evidence: PMID 16949895, 19131563, 25210150 Closed in the default model.

94. MAR10099
   taurine + omega-muricholoyl-CoA => CoA + H+ + tauro-omega-muricholic acid  (cytosol)
   Evidence: PMID 12810727, 6884990 Closed in the default model.

95. MAR10107
   taurine + hyocholoyl-CoA => CoA + H+ + taurohyocholic acid  (cytosol)
   Evidence: PMID 12810727, 6884990 Closed in the default model.

96. MAR10113
   taurine + dehydrocholoyl-CoA => CoA + H+ + taurodehydrocholic acid  (cytosol)
   Evidence: PMID 12810727, 6884990 Closed in the default model.

97. MAR10130
   taurine + ursodeoxycholoyl-CoA => CoA + tauroursodeoxycholate  (cytosol) Closed in the default model.

98. 3-dehydrocholic acid formation (MAR12145), EC 1.14.13.97
   cholate + H+ + NADPH + O2 => 2 H2O + NADP+ + 3-Dehydrocholic acid; 3oxo-7alpha,12alpha-Dihydroxy-5beta-cholan-24-oic acid  (cytosol)
   Genes: CYP3A4
   Evidence: PMID 15708356, 17263554 Closed in the default model.

99. UDP-Glucuronosyltransferase (UGT) cytosolic (cholic acid) (MAR12167), EC 2.4.1.17
   cholate + UDP-glucuronate => UDP + Cholic acid-24glucuronide, CA-24G  (cytosol)
   Genes: UGT2A1
   Evidence: PMID 10529008, 8244999, 21995321, 23756265 Closed in the default model.

100. Cholic acid sulfotransferase (MAR12173), EC 2.8.2.14
   cholate + PAPS => H+ + PAP + Cholic acid 3-sulfate  (cytosol)
   Genes: SULT2A1
   Evidence: PMID 16949895, 19131563, 25210150 Closed in the default model.

101. MAR01673, EC 1.3.1.3, 1.3.99.6
   7alpha-hydroxycholest-4-en-3-one + H+ + NADPH => 7alpha-hydroxy-5beta-cholestan-3-one + NADP+  (cytosol)
   Genes: AKR1D1
   Evidence: PMID 7508385 Closed in the default model.

102. MAR01676, EC 1.1.1.213, 1.1.1.50
   7alpha-hydroxy-5beta-cholestan-3-one + H+ + NADPH => 5beta-cholestane-3alpha,7alpha-diol + NADP+  (cytosol)
   Genes: AKR1C2 or AKR1C1 or AKR1C3 or AKR1C4
   Evidence: PMID 1554355, 1591235, 3459552 Closed in the default model.

103. MAR01681, EC 1.14.13.15
   5beta-cholestane-3alpha,7alpha-diol + H+ + NADPH + O2 => 5beta-cholestane-3alpha,7alpha,26-triol + H2O + NADP+  (cytosol)
   Genes: CYP27A1
   Evidence: PMID 1708392, 2019602, 9660774 Closed in the default model.

104. RE1826C (MAR02935), EC 1.1.1.1
   5beta-cholestane-3alpha,7alpha-diol + H+ + NADPH + O2 => H2O + NADP+ + 5beta-cholestane-3alpha,7alpha,27-triol  (cytosol)
   Evidence: PMID 11454857 Closed in the default model.

105. RE1804C (MAR02883), EC 1.5.3.11
   NAD+ + 5beta-cholestane-3alpha,7alpha,27-triol => 3alpha,7alpha-dihydroxy-5beta-cholestan-26-al + H+ + NADH  (cytosol)
   Evidence: PMID 9660774 Closed in the default model.

106. MAR01684, EC 1.1.1.1
   3alpha,7alpha-dihydroxy-5beta-cholestan-26-al + H+ + NADH => 5beta-cholestane-3alpha,7alpha,26-triol + NAD+  (cytosol)
   Genes: ADHFE1 or ADH6 or ADH1A or ADH7 or ADH1B or ADH5 or ADH4 or ADH1C
   Evidence: PMID 5487878, 6338006, 6379302 Closed in the default model.

107. MAR01692, EC 1.2.1.3
   3alpha,7alpha-dihydroxy-5beta-cholestan-26-al + H2O + NAD+ => 3alpha,7alpha-dihydroxy-5beta-cholestanate + 2 H+ + NADH  (cytosol)
   Genes: ALDH3A2 or ALDH2 or ALDH1B1 or ALDH9A1 or ALDH7A1
   Evidence: PMID 11182138, 8155713, 9538213 Closed in the default model.

108. MAR01697, EC 6.2.1.28, 6.2.1.7
   3alpha,7alpha-dihydroxy-5beta-cholestanate + ATP + CoA => 25(R)DHCA-CoA + AMP + PPi  (cytosol)
   Genes: SLC27A5 or SLC27A2
   Evidence: PMID 10479480, 10749848, 11980911

109. Propionyl Coenzyme A C2-Trimethyltridecanoyltransferase (MAR02941), EC 2.3.1.154
   25(R)DHCA-CoA + CoA + O2 => chenodeoxycholoyl-CoA + H2O + propanoyl-CoA  (cytosol)
   Evidence: PMID 10706581 Closed in the default model.

110. MAR01718, EC 3.1.2.2
   chenodeoxycholoyl-CoA + H2O => chenodiol + CoA + H+  (cytosol)
   Genes: ACOT7 or ACOT2 or BAAT or ACOT4 or ACOT1 or ACOT6
   Evidence: PMID 11673457, 11454857, 10944470, 10817395 Closed in the default model.

111. MAR01726, EC 6.2.1.7
   AMP + chenodeoxycholoyl-CoA + PPi <=> ATP + chenodiol + CoA  (cytosol)
   Genes: SLC27A5 or SLC27A2
   Evidence: PMID 10749848, 10884298, 15026425, 438652, 6173037

112. MAR01729, EC 2.8.2.14
   chenodiol + PAPS => H+ + PAP + sulfochenodeoxycholate  (cytosol)
   Genes: SULT2A1 Closed in the default model.

113. MAR01730, EC 3.1.6.2
   H2O + sulfochenodeoxycholate => chenodiol + H+ + sulfate  (cytosol)
   Genes: STS
   Evidence: PMID 1606923, 10049998

114. RE1807C (MAR02889), EC 5.3.3.8
   3alpha,7alpha-dihydroxy-5beta-cholestan-26-al + H2O + NADP+ => 3alpha,7alpha-dihydroxy-5beta-cholestanate + 2 H+ + NADPH  (cytosol)
   Evidence: PMID 9660774 Closed in the default model.

115. MAR01678, EC 1.1.1.50
   7alpha-hydroxy-5beta-cholestan-3-one + H+ + NADH => 5beta-cholestane-3alpha,7alpha-diol + NAD+  (cytosol)
   Genes: AKR1C4
   Evidence: PMID 1554355, 1591235, 3459552 Closed in the default model.